Tryptophan metabolism in an organism or community that the file does not name
Subsystem of Pseudomonas_E_qingdaonensis_S5_bc5_testmultiplegenomes (TheMEMOLab/SalmonMicrobialGenomeAtlas_SMGA), a genome-scale metabolic model of an organism or community that the file does not name. It holds 6 reactions and 8 genes.
The model file names no subsystems; reactions are grouped by the subsystem or pathway that their identifiers have in BiGG, VMH, KEGG or MetaCyc, so a group may be only a fragment of its pathway.

1. L tryptophan oxygen 2 oxidoreductase decarboxylating (R_rxn00479), EC 1.13.12.3
   O2 + L-Tryptophan => H2O + CO2 + ind3acam  (cytosol)
   Genes: Pseudomonas_E_qingdaonensis_S5_bc5__testmultiplegenomes.RAST.CDS.3649 or Pseudomonas_E_qingdaonensis_S5_bc5__testmultiplegenomes.RAST.CDS.3650

2. Indole 3 acetamide amidohydrolase (R_rxn02222), EC 3.5.1.4
   H2O + ind3acam => Ammonium + Indole 3 acetate  (cytosol)
   Genes: Pseudomonas_E_qingdaonensis_S5_bc5__testmultiplegenomes.RAST.CDS.3647 or Pseudomonas_E_qingdaonensis_S5_bc5__testmultiplegenomes.RAST.CDS.4648 or Pseudomonas_E_qingdaonensis_S5_bc5__testmultiplegenomes.RAST.CDS.134 or Pseudomonas_E_qingdaonensis_S5_bc5__testmultiplegenomes.RAST.CDS.3648

3. L Tryptophan decarboxy lyase (R_rxn00484), EC 4.1.1.105, 4.1.1.28
   H+ + L-Tryptophan => CO2 + Tryptamine cytosol  (cytosol)
   Genes: Pseudomonas_E_qingdaonensis_S5_bc5__testmultiplegenomes.RAST.CDS.1400 or Pseudomonas_E_qingdaonensis_S5_bc5__testmultiplegenomes.RAST.CDS.1401

4. 5 Hydroxy L tryptophan decarboxy lyase (R_rxn01948), EC 4.1.1.28
   H+ + 5-Hydroxy-L-tryptophan => CO2 + Serotonin  (cytosol)
   Genes: Pseudomonas_E_qingdaonensis_S5_bc5__testmultiplegenomes.RAST.CDS.1400 or Pseudomonas_E_qingdaonensis_S5_bc5__testmultiplegenomes.RAST.CDS.1401

5. R04293 (R_rxn02989)
   2 Amino 3 carboxymuconate semialdehyde => H2O + Quinolinate  (cytosol)
   Genes: unknown gene

6. 5 Hydroxykynurenamine decarboxy lyase (R_rxn03360), EC 4.1.1.28
   CO2 + 5-Hydroxykynurenamine <=> H+ + 5-Hydroxykynurenine  (cytosol)
   Genes: Pseudomonas_E_qingdaonensis_S5_bc5__testmultiplegenomes.RAST.CDS.1400 or Pseudomonas_E_qingdaonensis_S5_bc5__testmultiplegenomes.RAST.CDS.1401